A KEGG organism pathway
Organism: Corynebacterium amycolatum (Prokaryotes > Bacteria > Actinomycetota > Corynebacterium) (part 6 of 6)
Projected from a reference pathway through KEGG orthologs, so not all of it need apply to this organism.

## Further reactions
* Nicotinate <=> Nicotinamide. Nicotinamide + H2O <=> Nicotinate + Ammonia (R01268, EC 3.5.1.19). Catalysed by nicotinamidase/pyrazinamidase: I6I65_04570.
* Nicotinate D-ribonucleoside <=> Nicotinate. Nicotinate D-ribonucleoside + Orthophosphate <=> Nicotinate + alpha-D-Ribose 1-phosphate + H+ (R02295, EC 2.4.2.1). Catalysed by purine-nucleoside phosphorylase: deoD.
* NAD+ <=> NADP+. ATP + NAD+ <=> ADP + NADP+ (R00104, EC 2.7.1.23). Catalysed by NAD+ kinase: I6I65_03105.
* NAD+ <=> NADP+. NADPH + NAD+ + H+ <=> NADP+ + NADH + H+ (R13176, EC 7.1.1.1). Catalysed by proton-translocating NAD(P)+ transhydrogenase subunit alpha: I6I65_00285; proton-translocating NAD(P)+ transhydrogenase subunit beta: I6I65_00280.
* dGDP <=> dGTP. dGTP + Pyruvate <=> dGDP + Phosphoenolpyruvate (R01858, EC 2.7.1.40). Catalysed by pyruvate kinase: pyk, I6I65_07195.
* dGDP <=> dGMP. ATP + dGMP <=> ADP + dGDP (R02090, EC 2.7.4.8). Catalysed by guanylate kinase: gmk.
* L-Alanine <=> D-Alanine (R00401, EC 5.1.1.1). Catalysed by alanine racemase: alr (I6I65_09605).
* 4-Guanidinobutanamide <=> 4-Guanidinobutanoate. 4-Guanidinobutanamide + H2O <=> 4-Guanidinobutanoate + Ammonia (R03180, EC 3.5.1.4). Catalysed by amidase: I6I65_06275.
* Indole <=> L-Tryptophan. L-Serine + Indole <=> L-Tryptophan + H2O (R00674, EC 4.2.1.20). Catalysed by tryptophan synthase alpha chain: I6I65_03475; tryptophan synthase beta chain: trpB.
* Pyridoxamine phosphate <=> Pyridoxamine. ATP + Pyridoxamine <=> ADP + Pyridoxamine phosphate (R02493, EC 2.7.1.35). Catalysed by pyridoxine kinase: pdxY.
* O-Phospho-L-serine <=> L-Cysteine. O-Phospho-L-serine + Hydrogen sulfide <=> L-Cysteine + Orthophosphate (R07274, EC 2.5.1.47). Catalysed by cysteine synthase: cysK.
* 3-Hydroxy-9,10-secoandrosta-1,3,5(10)-triene-9,17-dione <=> 3,4-Dihydroxy-9,10-secoandrosta-1,3,5(10)-triene-9,17-dione. 3-Hydroxy-9,10-secoandrosta-1,3,5(10)-triene-9,17-dione + Reduced FMN + Oxygen <=> 3,4-Dihydroxy-9,10-secoandrosta-1,3,5(10)-triene-9,17-dione + FMN + H2O (R09819, EC 1.14.14.12). Catalysed by 3-hydroxy-9,10-secoandrosta-1,3,5(10)-triene-9,17-dione monooxygenase reductase component: I6I65_06050.
* Thymine <=> Thymidine. Thymidine + Orthophosphate <=> Thymine + 2-Deoxy-D-ribose 1-phosphate (R01570, EC 2.4.2.4). Catalysed by thymidine phosphorylase: I6I65_07960.
* Thymidine <=> dTMP. ATP + Thymidine <=> ADP + dTMP (R01567, EC 2.7.1.21). Catalysed by thymidine kinase: I6I65_04280.
* dTTP <=> dTMP. dTTP + H2O <=> dTMP + Diphosphate (R11323, EC 3.6.1.-). Catalysed by nucleoside triphosphate pyrophosphatase: maf.
* 7,8-Diaminononanoate <=> 8-Amino-7-(carboxyamino)nonanoate. 7,8-Diaminononanoate + CO2 <=> 8-Amino-7-(carboxyamino)nonanoate (R12933, EC 6.3.3.3). Catalysed by dethiobiotin synthetase: bioD.
* 3-Hydroxypimeloyl-CoA <=> 3-Oxopimeloyl-CoA. 3-Hydroxypimeloyl-CoA + NAD+ <=> 3-Oxopimeloyl-CoA + NADH + H+ (R05305, EC 1.1.1.35). Catalysed by 3-hydroxyacyl-CoA dehydrogenase / enoyl-CoA hydratase / 3-hydroxybutyryl-CoA epimerase: I6I65_06840.
* Biotin <=> Biotinyl-5'-AMP. ATP + Biotin <=> Diphosphate + Biotinyl-5'-AMP (R01074, EC 6.3.4.15). Catalysed by BirA family transcriptional regulator, biotin operon repressor / biotin---[acetyl-CoA-carboxylase] ligase: I6I65_05310.
* Biotinyl-5'-AMP <=> Holo-[carboxylase]. Biotinyl-5'-AMP + Apo-[carboxylase] <=> AMP + Holo-[carboxylase] (R05145, EC 6.3.4.15). Catalysed by BirA family transcriptional regulator, biotin operon repressor / biotin---[acetyl-CoA-carboxylase] ligase: I6I65_05310.
* Urea <=> HCO3-. Urea + 2 H2O <=> HCO3- + 2 Ammonia (R13420, EC 3.5.1.5). Catalysed by urease subunit alpha: ureC (I6I65_09215); urease subunit gamma: I6I65_09225.
* HCO3- <=> CO2. HCO3- + H+ <=> CO2 + H2O (R10092, EC 4.2.1.1). Catalysed by carbonic anhydrase: I6I65_06105.
* ADP-glucose <=> alpha-Maltose 1-phosphate. ADP-glucose + D-Glucose 1-phosphate <=> ADP + alpha-Maltose 1-phosphate (R11530, EC 2.4.1.342). Catalysed by alpha-maltose-1-phosphate synthase: glgA (I6I65_00500).
* alpha-Maltose 1-phosphate <=> Amylose. alpha-Maltose 1-phosphate + Amylose(n) <=> Orthophosphate + Amylose(n+2) (R09994, EC 2.4.99.16). Catalysed by starch synthase (maltosyl-transferring): I6I65_00855.
* Starch <=> Dextrin. Starch <=> Dextrin + Maltose (R02112, EC 3.2.1.1, 3.2.1.133). Catalysed by cyclomaltodextrinase / maltogenic alpha-amylase / neopullulanase: I6I65_00345; maltose alpha-D-glucosyltransferase / alpha-amylase: treS (I6I65_04510).
* Cyclomaltodextrin <=> Maltodextrin. Cyclomaltodextrin + H2O <=> Maltodextrin (R03122, EC 3.2.1.54). Catalysed by cyclomaltodextrinase / maltogenic alpha-amylase / neopullulanase: I6I65_00345.
* Maltodextrin <=> Maltose. Maltodextrin + H2O <=> Maltose (R11262, EC 3.2.1.1, 3.2.1.133). Catalysed by cyclomaltodextrinase / maltogenic alpha-amylase / neopullulanase: I6I65_00345; maltose alpha-D-glucosyltransferase / alpha-amylase: treS.
* Maltose <=> alpha,alpha-Trehalose (R01557, EC 5.4.99.16). Catalysed by maltose alpha-D-glucosyltransferase / alpha-amylase: treS.
* Maltose <=> D-Glucose. Amylose + n D-Glucose <=> n Maltose (R05196, EC 2.4.1.25). Catalysed by 4-alpha-glucanotransferase: malQ.
* Maltose <=> alpha-Maltose 1-phosphate. ATP + Maltose <=> ADP + alpha-Maltose 1-phosphate (R09945, EC 2.7.1.175). Catalysed by maltokinase: I6I65_04515.
* Tetrahydrobiopterin <=> 7,8-Dihydrobiopterin. Tetrahydrobiopterin + NADP+ <=> 7,8-Dihydrobiopterin + NADPH + H+ (R11765, EC 1.5.1.3). Catalysed by dihydrofolate reductase: I6I65_09845.
* Sphinganine <=> Dihydroceramide. Dihydroceramide + H2O <=> Fatty acid + Sphinganine (R06518, EC 3.5.1.23). Catalysed by neutral ceramidase: I6I65_01820.
* Phytosphingosine <=> Phytoceramide. Phytoceramide + H2O <=> Fatty acid + Phytosphingosine (R06528, EC 3.5.1.23). Catalysed by neutral ceramidase: I6I65_01820.
* Reduced FMN <=> Dimethylbenzimidazole. Reduced FMN + Oxygen <=> Dimethylbenzimidazole + D-Erythrose 4-phosphate + H2O (R09083, EC 1.13.11.79). Catalysed by 5,6-dimethylbenzimidazole synthase: bluB (I6I65_05765).
* 5-Oxoproline <=> L-Glutamate. ATP + 5-Oxoproline + 2 H2O <=> ADP + Orthophosphate + L-Glutamate (R00251, EC 3.5.2.9). Catalysed by 5-oxoprolinase (ATP-hydrolysing) subunit A: I6I65_00260.
* Propanoate <=> Propanoyl phosphate. ATP + Propanoate <=> ADP + Propanoyl phosphate (R01353, EC 2.7.2.1). Catalysed by acetate kinase: I6I65_06445.
* D-Tagatose 6-phosphate <=> D-Tagatose 1,6-bisphosphate. D-Tagatose 6-phosphate + ATP <=> D-Tagatose 1,6-bisphosphate + ADP (R03236, EC 2.7.1.11). Catalysed by ATP-dependent phosphofructokinase / diphosphate-dependent phosphofructokinase: I6I65_00955.
* myo-Inositol 4-phosphate <=> myo-Inositol. myo-Inositol 4-phosphate + H2O <=> myo-Inositol + Orthophosphate (R01186, EC 3.1.3.25). Catalysed by myo-inositol-1(or 4)-monophosphatase: I6I65_01920, I6I65_03510.
* 3,4-Dihydroxymandelaldehyde <=> 3,4-Dihydroxyphenylethyleneglycol. 3,4-Dihydroxyphenylethyleneglycol + NAD+ <=> 3,4-Dihydroxymandelaldehyde + NADH + H+ (R04880, EC 1.1.1.1). Catalysed by alcohol dehydrogenase, propanol-preferring: adhP.
* 3'-Phosphoadenylyl sulfate <=> Adenylyl sulfate. 3'-Phosphoadenylyl sulfate + H2O <=> Adenylyl sulfate + Orthophosphate (R00508, EC 3.1.3.7). Catalysed by 3'(2'), 5'-bisphosphate nucleotidase: I6I65_09855; bifunctional oligoribonuclease and PAP phosphatase NrnA: I6I65_01570.
* UDP-L-arabinose <=> UDP-L-arabinofuranose (R09009, EC 5.4.99.9). Catalysed by UDP-galactopyranose mutase: glf.
* sn-Glycerol 3-phosphate <=> Glycerol. sn-Glycerol 3-phosphate + H2O <=> Glycerol + Orthophosphate (R00841, EC 3.1.3.21). Catalysed by glycerol-1-phosphatase: I6I65_03120.
* sn-Glycerol 3-phosphate <=> Glycerone phosphate. sn-Glycerol 3-phosphate + NAD+ <=> Glycerone phosphate + NADH + H+ (R00842, EC 1.1.1.94). Catalysed by glycerol-3-phosphate dehydrogenase (NAD(P)+): I6I65_01220.
* sn-Glycerol 3-phosphate <=> Glycerone phosphate. sn-Glycerol 3-phosphate + NADP+ <=> Glycerone phosphate + NADPH + H+ (R00844, EC 1.1.1.94). Catalysed by glycerol-3-phosphate dehydrogenase (NAD(P)+): I6I65_01220.
* sn-Glycerol 3-phosphate <=> Glycerol. ATP + Glycerol <=> ADP + sn-Glycerol 3-phosphate (R00847, EC 2.7.1.30). Catalysed by glycerol kinase: glpK (I6I65_07100).
* sn-Glycerol 3-phosphate <=> Glycerone phosphate. sn-Glycerol 3-phosphate + FAD <=> Glycerone phosphate + FADH2 (R00848, EC 1.1.5.3). Catalysed by glycerol-3-phosphate dehydrogenase: I6I65_04535, I6I65_07090.
* Acylglycerone phosphate <=> O-Alkylglycerone phosphate. Acylglycerone phosphate + Long-chain alcohol <=> O-Alkylglycerone phosphate + Long-chain acid anion (R04311, EC 2.5.1.26). Catalysed by alkyldihydroxyacetonephosphate synthase: I6I65_04530.
* 1,2-Diacyl-sn-glycerol <=> Phosphatidate. ATP + 1,2-Diacyl-sn-glycerol <=> ADP + Phosphatidate (R02240, EC 2.7.1.107). Catalysed by diacylglycerol kinase (ATP): I6I65_04525.
* CDP-diacylglycerol <=> Phosphatidylglycerophosphate. CDP-diacylglycerol + sn-Glycerol 3-phosphate <=> CMP + Phosphatidylglycerophosphate (R01801, EC 2.7.8.5). Catalysed by CDP-diacylglycerol---glycerol-3-phosphate 3-phosphatidyltransferase: pgsA (I6I65_01665).
* Cardiolipin <=> Phosphatidylglycerol. 2 Phosphatidylglycerol <=> Cardiolipin + Glycerol (R07390, EC 2.7.8.-). Catalysed by cardiolipin synthase A/B: cls (I6I65_02615).
* D-Glucose 6-phosphate <=> D-Glucose. ATP + D-Glucose <=> ADP + D-Glucose 6-phosphate (R00299, EC 2.7.1.2). Catalysed by glucokinase: I6I65_03920.
* D-Glucose 6-phosphate <=> D-Fructose 6-phosphate (R00771, EC 5.3.1.9). Catalysed by glucose-6-phosphate isomerase: pgi.
* D-Glucose 6-phosphate <=> 1D-myo-Inositol 3-phosphate (R07324, EC 5.5.1.4). Catalysed by myo-inositol-1-phosphate synthase: I6I65_07390.
* Cys-Gly <=> Glycine + L-Cysteine. Cys-Gly + H2O <=> L-Cysteine + Glycine (R00899, EC 3.4.11.1, 3.4.11.2). Catalysed by leucyl aminopeptidase: I6I65_04025; aminopeptidase N: pepN (I6I65_10800).
* R-S-Cysteinylglycine <=> S-Substituted L-cysteine. R-S-Cysteinylglycine + H2O <=> S-Substituted L-cysteine + Glycine (R04951, EC 3.4.11.1, 3.4.11.2). Catalysed by leucyl aminopeptidase: I6I65_04025; aminopeptidase N: pepN.
* Glutathione disulfide <=> Glutathione. Hydrogen peroxide + 2 Glutathione <=> Glutathione disulfide + 2 H2O (R00274, EC 1.11.1.9). Catalysed by glutathione peroxidase: I6I65_05755.
* Nitroalkane <=> Nitrite. Ethylnitronate + Oxygen + Reduced FMN <=> Acetaldehyde + Nitrite + FMN + H2O (R00025, EC 1.13.12.16). Catalysed by nitronate monooxygenase: I6I65_06945.
* L-Asparagine <=> L-Aspartate. L-Asparagine + H2O <=> L-Aspartate + Ammonia (R00485, EC 3.5.1.1). Catalysed by L-asparaginase: I6I65_03745.
* L-Asparagine <=> L-Aspartate. ATP + L-Aspartate + L-Glutamine + H2O <=> AMP + Diphosphate + L-Asparagine + L-Glutamate (R00578, EC 6.3.5.4). Catalysed by asparagine synthase (glutamine-hydrolysing): I6I65_00755, asnB (I6I65_03985).
* ITP <=> IMP. ITP + H2O <=> IMP + Diphosphate (R00720, EC 3.6.1.66). Catalysed by XTP/dITP diphosphohydrolase: I6I65_10425.
* ITP <=> IDP. ATP + IDP <=> ADP + ITP (R00722, EC 2.7.4.6). Catalysed by nucleoside-diphosphate kinase: ndk.
* Ethanol <=> Acetaldehyde. Ethanol + NAD+ <=> Acetaldehyde + NADH + H+ (R00754, EC 1.1.1.1). Catalysed by alcohol dehydrogenase, propanol-preferring: adhP.
* Dolichyl phosphate D-mannose <=> GDP-mannose + Dolichyl phosphate. GDP-mannose + Dolichyl phosphate <=> GDP + Dolichyl phosphate D-mannose (R01009, EC 2.4.1.83). Catalysed by dolichol-phosphate mannosyltransferase: I6I65_02830.
* D-Ribose <=> D-Ribose 5-phosphate. ATP + D-Ribose <=> ADP + D-Ribose 5-phosphate (R01051, EC 2.7.1.15). Catalysed by ribokinase: I6I65_04285, I6I65_05450.
* O-Acetyl-L-homoserine <=> L-Homocysteine. O-Acetyl-L-homoserine + Hydrogen sulfide <=> L-Homocysteine + Acetate (R01287, EC 2.5.1.49). Catalysed by O-acetylhomoserine (thiol)-lyase: I6I65_03415, I6I65_09750.
* Cob(I)alamin <=> Cobamide coenzyme. ATP + Cob(I)alamin <=> Triphosphate + Cobamide coenzyme (R01492, EC 2.5.1.17). Catalysed by cob(I)alamin adenosyltransferase: I6I65_05585; cob(I)alamin adenosyltransferase: cobO.
* (R)-S-Lactoylglutathione <=> (R)-Lactate. (R)-S-Lactoylglutathione + H2O <=> Glutathione + (R)-Lactate (R01736, EC 3.1.2.6). Catalysed by hydroxyacylglutathione hydrolase: I6I65_02150.
* O-Acetyl-L-homoserine <=> L-Homoserine. Acetyl-CoA + L-Homoserine <=> CoA + O-Acetyl-L-homoserine (R01776, EC 2.3.1.31). Catalysed by homoserine O-acetyltransferase/O-succinyltransferase: I6I65_09745.
* O-Acetyl-L-homoserine <=> L-Homocysteine. O-Acetyl-L-homoserine + Thiosulfate + Thioredoxin + H+ <=> L-Homocysteine + Sulfite + Thioredoxin disulfide + Acetate (R02026). Catalysed by O-acetylhomoserine (thiol)-lyase: I6I65_03415, I6I65_09750.
* Nicotinamide-beta-riboside <=> Nicotinamide. Nicotinamide-beta-riboside + Orthophosphate <=> Nicotinamide + alpha-D-Ribose 1-phosphate (R02294, EC 2.4.2.1). Catalysed by purine-nucleoside phosphorylase: deoD.
* Nicotinamide D-ribonucleotide <=> NAD+. ATP + Nicotinamide D-ribonucleotide <=> Diphosphate + NAD+ (R00137, EC 2.7.7.18). Catalysed by nicotinate-nucleotide adenylyltransferase: I6I65_00025.
* Nicotinamide D-ribonucleotide <=> Nicotinate D-ribonucleotide. Nicotinamide D-ribonucleotide + H2O <=> Nicotinate D-ribonucleotide + Ammonia (R02322, EC 3.5.1.42). Catalysed by nicotinamide-nucleotide amidase: I6I65_01670.
* Deoxycytidine <=> Deoxyuridine. Deoxycytidine + H2O <=> Deoxyuridine + Ammonia (R02485, EC 3.5.4.5). Catalysed by cytidine deaminase: I6I65_07965.
* Deoxyuridine <=> dUMP. ATP + Deoxyuridine <=> ADP + dUMP (R02099, EC 2.7.1.21). Catalysed by thymidine kinase: I6I65_04280.
* Deoxyuridine <=> Uracil. Deoxyuridine + Orthophosphate <=> Uracil + 2-Deoxy-D-ribose 1-phosphate (R02484, EC 2.4.2.4, 2.4.2.1). Catalysed by thymidine phosphorylase: I6I65_07960; purine-nucleoside phosphorylase: deoD.
* beta-D-Fructose 6-phosphate <=> alpha-D-Glucose 6-phosphate. alpha-D-Glucose 6-phosphate <=> beta-D-Fructose 6-phosphate (R02740, EC 5.3.1.9). Catalysed by glucose-6-phosphate isomerase: pgi.
* 2-Deoxy-D-ribose 5-phosphate <=> D-Glyceraldehyde 3-phosphate. 2-Deoxy-D-ribose 5-phosphate <=> D-Glyceraldehyde 3-phosphate + Acetaldehyde (R01066, EC 4.1.2.4). Catalysed by deoxyribose-phosphate aldolase: I6I65_07955.
* 2-Deoxy-D-ribose 5-phosphate <=> Deoxyribose. 2-Deoxy-D-ribose 5-phosphate + ADP <=> Deoxyribose + ATP (R02750, EC 2.7.1.15). Catalysed by ribokinase: I6I65_04285, I6I65_05450.
* 3-Oxoacyl-[acyl-carrier protein] <=> (3R)-3-Hydroxyacyl-[acyl-carrier protein]. (3R)-3-Hydroxyacyl-[acyl-carrier protein] + NADP+ <=> 3-Oxoacyl-[acyl-carrier protein] + NADPH + H+ (R02767, EC 1.1.1.100). Catalysed by 3-oxoacyl-[acyl-carrier protein] reductase: I6I65_05785.
* UDP-N-acetylmuramoyl-L-alanine <=> UDP-N-acetylmuramoyl-L-alanyl-D-glutamate. ATP + UDP-N-acetylmuramoyl-L-alanine + D-Glutamate <=> ADP + Orthophosphate + UDP-N-acetylmuramoyl-L-alanyl-D-glutamate (R02783, EC 6.3.2.9). Catalysed by UDP-N-acetylmuramoylalanine--D-glutamate ligase: I6I65_03810.
* UDP-N-acetylmuramoyl-L-alanyl-gamma-D-glutamyl-L-lysine <=> UDPMurNAc(oyl-L-Ala-D-gamma-Glu-L-Lys-D-Ala-D-Ala). ATP + UDP-N-acetylmuramoyl-L-alanyl-gamma-D-glutamyl-L-lysine + D-Alanyl-D-alanine <=> ADP + Orthophosphate + UDPMurNAc(oyl-L-Ala-D-gamma-Glu-L-Lys-D-Ala-D-Ala) (R04573, EC 6.3.2.10). Catalysed by UDP-N-acetylmuramoyl-tripeptide--D-alanyl-D-alanine ligase: I6I65_03820.
* UDPMurNAc(oyl-L-Ala-D-gamma-Glu-L-Lys-D-Ala-D-Ala) <=> MurAc(oyl-L-Ala-D-gamma-Glu-L-Lys-D-Ala-D-Ala)-diphospho-undecaprenol. UDPMurNAc(oyl-L-Ala-D-gamma-Glu-L-Lys-D-Ala-D-Ala) + di-trans,poly-cis-Undecaprenyl phosphate <=> UMP + MurAc(oyl-L-Ala-D-gamma-Glu-L-Lys-D-Ala-D-Ala)-diphospho-undecaprenol (R05629, EC 2.7.8.13). Catalysed by phospho-N-acetylmuramoyl-pentapeptide-transferase: I6I65_03815.
* MurAc(oyl-L-Ala-D-gamma-Glu-L-Lys-D-Ala-D-Ala)-diphospho-undecaprenol <=> Undecaprenyl-diphospho-N-acetylmuramoyl-(N-acetylglucosamine)-L-alanyl-gamma-D-glutamyl-L-lysyl-D-alanyl-D-alanine. MurAc(oyl-L-Ala-D-gamma-Glu-L-Lys-D-Ala-D-Ala)-diphospho-undecaprenol + UDP-N-acetyl-alpha-D-glucosamine <=> Undecaprenyl-diphospho-N-acetylmuramoyl-(N-acetylglucosamine)-L-alanyl-gamma-D-glutamyl-L-lysyl-D-alanyl-D-alanine + UDP (R05662, EC 2.4.1.227). Catalysed by UDP-N-acetylglucosamine--N-acetylmuramyl-(pentapeptide) pyrophosphoryl-undecaprenol N-acetylglucosamine transferase: murG.
* Undecaprenyl-diphospho-N-acetylmuramoyl-(N-acetylglucosamine)-L-alanyl-gamma-D-glutamyl-L-lysyl-D-alanyl-D-alanine <=> Undecaprenyl-diphospho-N-acetylmuramoyl-(N-acetylglucosamine)-L-alanyl-D-isoglutaminyl-L-lysyl-D-alanyl-D-alanine. ATP + Undecaprenyl-diphospho-N-acetylmuramoyl-(N-acetylglucosamine)-L-alanyl-gamma-D-glutamyl-L-lysyl-D-alanyl-D-alanine + Ammonia <=> ADP + Orthophosphate + Undecaprenyl-diphospho-N-acetylmuramoyl-(N-acetylglucosamine)-L-alanyl-D-isoglutaminyl-L-lysyl-D-alanyl-D-alanine (R05030, EC 6.3.5.13). Catalysed by lipid II isoglutaminyl synthase (glutamine-hydrolysing): I6I65_08300; lipid II isoglutaminyl synthase (glutamine-hydrolysing): I6I65_08305.
* XTP <=> Xanthosine 5'-phosphate. XTP + H2O <=> Xanthosine 5'-phosphate + Diphosphate (R02720, EC 3.6.1.66). Catalysed by XTP/dITP diphosphohydrolase: I6I65_10425.
* Pantetheine <=> Pantetheine 4'-phosphate. ATP + Pantetheine <=> ADP + Pantetheine 4'-phosphate (R02971, EC 2.7.1.33). Catalysed by type I pantothenate kinase: I6I65_04795.
* 3-Mercaptolactate <=> Mercaptopyruvate. 3-Mercaptolactate + NAD+ <=> Mercaptopyruvate + NADH + H+ (R03104, EC 1.1.1.27). Catalysed by L-lactate dehydrogenase: I6I65_01135, I6I65_07200.
* UDP-N-acetylmuramoyl-L-alanine <=> UDP-N-acetylmuramate. ATP + UDP-N-acetylmuramate + L-Alanine <=> ADP + Orthophosphate + UDP-N-acetylmuramoyl-L-alanine (R03193, EC 6.3.2.8). Catalysed by UDP-N-acetylmuramate--alanine ligase: I6I65_03795.
* 2-Carboxy-2,5-dihydro-5-oxofuran-2-acetate <=> 2-Oxo-2,3-dihydrofuran-5-acetate. 2-Carboxy-2,5-dihydro-5-oxofuran-2-acetate <=> 2-Oxo-2,3-dihydrofuran-5-acetate + CO2 (R03470, EC 4.1.1.44). Catalysed by 4-carboxymuconolactone decarboxylase: I6I65_01145; 3-oxoadipate enol-lactonase / 4-carboxymuconolactone decarboxylase: I6I65_04755.
* Carbamate <=> Carbamoyl phosphate. ATP + Carbamate <=> ADP + Carbamoyl phosphate (R01395, EC 6.3.5.5). Catalysed by carbamoyl-phosphate synthase large subunit: carB; carbamoyl-phosphate synthase small subunit: carA.
* D-Allose 6-phosphate <=> D-Allulose 6-phosphate (R09030, EC 5.3.1.6). Catalysed by ribose 5-phosphate isomerase B: I6I65_10815.
* L-Selenocysteine <=> L-Alanine + Hydrogen selenide. L-Selenocysteine + Reduced acceptor <=> Hydrogen selenide + L-Alanine + Acceptor (R03599, EC 4.4.1.16). Catalysed by cysteine desulfurase / selenocysteine lyase: I6I65_02475.
* Glutaminyl-tRNA <=> L-Glutamyl-tRNA(Gln). Glutaminyl-tRNA + L-Glutamate + Orthophosphate + ADP <=> L-Glutamyl-tRNA(Gln) + L-Glutamine + ATP + H2O (R03905, EC 6.3.5.7). Catalysed by aspartyl-tRNA(Asn)/glutamyl-tRNA(Gln) amidotransferase subunit A: gatA (I6I65_00935); aspartyl-tRNA(Asn)/glutamyl-tRNA(Gln) amidotransferase subunit B: gatB (I6I65_00970); aspartyl-tRNA(Asn)/glutamyl-tRNA(Gln) amidotransferase subunit C: gatC (I6I65_00930).
* 3-Hydroxyisovaleryl-CoA <=> 3-Methylcrotonyl-CoA. 3-Hydroxyisovaleryl-CoA <=> 3-Methylcrotonyl-CoA + H2O (R04137, EC 4.2.1.17). Catalysed by enoyl-CoA hydratase: I6I65_06655; 3-hydroxyacyl-CoA dehydrogenase / enoyl-CoA hydratase / 3-hydroxybutyryl-CoA epimerase: I6I65_06840.
* (2S,3S)-3-Hydroxy-2-methylbutanoyl-CoA <=> 2-Methylacetoacetyl-CoA. (2S,3S)-3-Hydroxy-2-methylbutanoyl-CoA + NAD+ <=> 2-Methylacetoacetyl-CoA + NADH + H+ (R04203, EC 1.1.1.35). Catalysed by 3-hydroxyacyl-CoA dehydrogenase / enoyl-CoA hydratase / 3-hydroxybutyryl-CoA epimerase: I6I65_06840.
* (2S,3S)-3-Hydroxy-2-methylbutanoyl-CoA <=> 2-Methylbut-2-enoyl-CoA. (2S,3S)-3-Hydroxy-2-methylbutanoyl-CoA <=> 2-Methylbut-2-enoyl-CoA + H2O (R04204, EC 4.2.1.17). Catalysed by enoyl-CoA hydratase: I6I65_06655; 3-hydroxyacyl-CoA dehydrogenase / enoyl-CoA hydratase / 3-hydroxybutyryl-CoA epimerase: I6I65_06840.
* 2-Methylbut-2-enoyl-CoA <=> (S)-2-Methylbutanoyl-CoA. (S)-2-Methylbutanoyl-CoA + Acceptor <=> 2-Methylbut-2-enoyl-CoA + Reduced acceptor (R03172, EC 1.3.8.5, 1.3.8.7). Catalysed by acyl-CoA dehydrogenase: I6I65_06165; short-chain 2-methylacyl-CoA dehydrogenase: I6I65_09920.
* O-1-Alk-1-enyl-2-acyl-sn-glycero-3-phosphoethanolamine <=> 1-Alkenyl-2-acylglycerol. O-1-Alk-1-enyl-2-acyl-sn-glycero-3-phosphoethanolamine + H2O <=> 1-Alkenyl-2-acylglycerol + Ethanolamine phosphate (R07381, EC 3.1.4.3). Catalysed by phospholipase C: I6I65_07560.
* L-Selenocystathionine <=> Selenohomocysteine. L-Selenocystathionine + H2O <=> Selenohomocysteine + Ammonia + Pyruvate (R04941, EC 4.4.1.13). Catalysed by cysteine-S-conjugate beta-lyase: I6I65_04540.
* Selenohomocysteine <=> L-Selenomethionine. Selenohomocysteine + 5-Methyltetrahydropteroyltri-L-glutamate <=> L-Selenomethionine + Tetrahydropteroyltri-L-glutamate (R09365, EC 2.1.1.13, 2.1.1.14). Catalysed by 5-methyltetrahydrofolate--homocysteine methyltransferase: metH; 5-methyltetrahydropteroyltriglutamate--homocysteine methyltransferase: metE.
* L-Selenomethionine <=> Selenomethionyl-tRNA(Met). ATP + L-Selenomethionine + tRNA(Met) <=> AMP + Diphosphate + Selenomethionyl-tRNA(Met) (R04773, EC 6.1.1.10). Catalysed by methionyl-tRNA synthetase: I6I65_05155.
* trans-3-Chloroallyl aldehyde <=> trans-3-Chloro-2-propene-1-ol. trans-3-Chloro-2-propene-1-ol + NAD+ <=> trans-3-Chloroallyl aldehyde + NADH + H+ (R05233, EC 1.1.1.1). Catalysed by alcohol dehydrogenase, propanol-preferring: adhP.
* cis-3-Chloroallyl aldehyde <=> cis-3-Chloro-2-propene-1-ol. cis-3-Chloro-2-propene-1-ol + NAD+ <=> cis-3-Chloroallyl aldehyde + NADH + H+ (R05234, EC 1.1.1.1). Catalysed by alcohol dehydrogenase, propanol-preferring: adhP.
* Cobalt-precorrin 3 <=> Cobalt-precorrin 4. Cobalt-precorrin 3 + S-Adenosyl-L-methionine <=> Cobalt-precorrin 4 + S-Adenosyl-L-homocysteine (R05809, EC 2.1.1.131). Catalysed by precorrin-2 C20-methyltransferase / precorrin-3B C17-methyltransferase: cobJ.
* (R)-Lipoate <=> Lipoyl-AMP. ATP + (R)-Lipoate <=> Diphosphate + Lipoyl-AMP (R07770, EC 6.3.1.20). Catalysed by lipoate---protein ligase: I6I65_00105.
* (S)-2-Aminobutanoate <=> 2-Oxobutanoate. (S)-2-Aminobutanoate + 2-Oxoglutarate <=> 2-Oxobutanoate + L-Glutamate (R10991, EC 2.6.1.42). Catalysed by branched-chain amino acid aminotransferase: I6I65_04020.
* (R)-Lipoate <=> Enzyme N6-(lipoyl)lysine. ATP + (R)-Lipoate + [Lipoyl-carrier protein]-L-lysine <=> Protein N6-(lipoyl)lysine + AMP + Diphosphate (R11143, EC 6.3.1.20). Catalysed by lipoate---protein ligase: I6I65_00105.
* (R)-Lipoate <=> Lipoylprotein. ATP + (R)-Lipoate + Glycine cleavage system H <=> Lipoylprotein + AMP + Diphosphate (R12433, EC 6.3.1.20). Catalysed by lipoate---protein ligase: I6I65_00105.
* Dihydrolipoate <=> Dihydrolipoyl-AMP. ATP + Dihydrolipoate <=> Dihydrolipoyl-AMP + Diphosphate (R12434). Catalysed by lipoate---protein ligase: I6I65_00105.
* 2-Aminoethylphosphonate <=> Phosphonoacetaldehyde. 2-Aminoethylphosphonate + Oxygen + H2O <=> Phosphonoacetaldehyde + Ammonia + Hydrogen peroxide (R13389, EC 1.5.3.27). Catalysed by 2-(methylaminoethyl)phosphonate oxidase: I6I65_03050.

## Other genes on the map
* atpB (I6I65_00775): F0F1 ATP synthase subunit A [K02108]
* I6I65_00785: F0F1 ATP synthase subunit B [K02109]
* I6I65_00780: ATP synthase F0 subunit C [K02110]
* I6I65_00795: F0F1 ATP synthase subunit alpha [K02111; EC 7.1.2.2, 7.2.2.1]
* atpD (I6I65_00805): F0F1 ATP synthase subunit beta [K02112; EC 7.1.2.2, 7.2.2.1]
* I6I65_00790: F0F1 ATP synthase subunit delta [K02113]
* I6I65_00810: F0F1 ATP synthase subunit epsilon [K02114]
* I6I65_00800: F0F1 ATP synthase subunit gamma [K02115]
* ctaD (I6I65_10360): cytochrome c oxidase subunit I [K02274; EC 7.1.1.9]
* I6I65_03980: cytochrome c oxidase subunit II [K02275; EC 7.1.1.9]
* I6I65_03950: heme-copper oxidase subunit III [K02276; EC 7.1.1.9]
* nagB (I6I65_00115): glucosamine-6-phosphate deaminase [K02564; EC 3.5.99.6]
* I6I65_03830: penicillin-binding protein 2 [K03587; EC 3.4.16.4]
* I6I65_02885: NAD(P)/FAD-dependent oxidoreductase [K03885; EC 1.6.5.9]
* I6I65_03955: c-type cytochrome [K03889; EC 7.1.1.8]
* I6I65_03960: ubiquinol-cytochrome c reductase iron-sulfur subunit [K03890; EC 7.1.1.8]
* I6I65_03965: cytochrome bc complex cytochrome b subunit [K03891; EC 7.1.1.8]
* I6I65_07640: penicillin-binding protein 2 [K05364]
* I6I65_09795: D-alanyl-D-alanine carboxypeptidase [K07258; EC 3.4.16.4]
* dacB (I6I65_06280): D-alanyl-D-alanine carboxypeptidase/D-alanyl-D-alanine-endopeptidase [K07259; EC 3.4.16.4, 3.4.21.-]
* I6I65_08005: galactan 5-O-arabinofuranosyltransferase [K13686; EC 2.4.2.46]
* I6I65_10145: acyl-CoA desaturase [K22769; EC 1.14.19.-]
* I6I65_10140: iron-sulfur cluster-binding domain-containing protein [K22770]
* I6I65_03975: cytochrome c oxidase subunit 4 [K27109; EC 7.1.1.9]
* I6I65_10025: LCP family protein [K27775]

The pathway described above: Metabolic pathways - Corynebacterium amycolatum
KEGG pathway camc01100

## Modules complete in this genome
* Lysine biosynthesis, DAP dehydrogenase pathway, aspartate => lysine (M00526)
* Valine/isoleucine biosynthesis, pyruvate => valine / 2-oxobutanoate => isoleucine (M00019)
* Serine biosynthesis, glycerate-3P => serine (M00020)
* Cysteine biosynthesis, serine => cysteine (M00021)
* Tetrahydrofolate biosynthesis, GTP => THF (M00126)
* C10-C20 isoprenoid biosynthesis, bacteria (M00364)
* C10-C20 isoprenoid biosynthesis, archaea (M00365)
* Histidine biosynthesis, PRPP => histidine (M00026)
* Ornithine biosynthesis, glutamate => ornithine (M00028)
* De novo purine biosynthesis, PRPP + glutamine => IMP (M00048)
* Adenine ribonucleotide biosynthesis, IMP => ADP,ATP (M00049)
* Guanine ribonucleotide biosynthesis, IMP => GDP,GTP (M00050)
* Pyrimidine ribonucleotide biosynthesis, UMP => UDP/UTP,CDP/CTP (M00052)
* Deoxyribonucleotide biosynthesis, ADP/GDP/CDP/UDP => dATP/dGTP/dCTP/dUTP (M00053)
* beta-Oxidation, acyl-CoA synthesis (M00086)
* Citrate cycle, first carbon oxidation, oxaloacetate => 2-oxoglutarate (M00010)
* Citrate cycle, second carbon oxidation, 2-oxoglutarate => oxaloacetate (M00011)
* Glyoxylate cycle (M00012)
* Glycolysis, core module involving three-carbon compounds (M00002)
* Gluconeogenesis, oxaloacetate => fructose-6P (M00003)
* Pentose phosphate pathway (Pentose phosphate cycle) (M00004)
* PRPP biosynthesis, ribose-5P => PRPP (M00005)
* Pentose phosphate pathway, oxidative phase, glucose-6P => ribulose-5P (M00006)
* Glycolysis (Embden-Meyerhof pathway), glucose => pyruvate (M00001)
* NAD biosynthesis, aspartate => quinolinate => NAD (M00115)
* Pantothenate biosynthesis, valine/L-aspartate => pantothenate (M00119)
* Pentose phosphate pathway, non-oxidative phase, fructose-6P => ribose-5P (M00007)
* Citrate cycle (TCA cycle, Krebs cycle) (M00009)
* Proline biosynthesis, glutamate => proline (M00015)
* Lysine biosynthesis, succinyl-DAP pathway, aspartate => lysine (M00016)
* Threonine biosynthesis, aspartate => homoserine => threonine (M00018)
* Coenzyme A biosynthesis, pantothenate => CoA (M00120)
* Cobalamin biosynthesis, cobyrinate a,c-diamide => cobalamin (M00122)
* Biotin biosynthesis, pimeloyl-ACP/CoA => biotin (M00123)
* C5 isoprenoid biosynthesis, mevalonate pathway (M00095)
* Lycopene biosynthesis, geranylgeranyl-PP => lycopene (M00097)
* Propanoyl-CoA metabolism, propanoyl-CoA => succinyl-CoA (M00741)
* Cytochrome bc1 complex respiratory unit (M00151)
* Cytochrome c oxidase, prokaryotes (M00155)
* UDP-Glc biosynthesis, Glc => UDP-Glc (M00549)
* Betaine biosynthesis, choline => betaine (M00555)
* Galactose degradation, Leloir pathway, galactose => alpha-D-glucose-1P (M00632)
* UDP-Gal biosynthesis, Gal => UDP-Gal (M00554)
* Isoleucine biosynthesis, threonine => 2-oxobutanoate => isoleucine (M00570)
* F-type ATPase, prokaryotes and chloroplasts (M00157)
* Biotin biosynthesis, BioW pathway, pimelate => pimeloyl-CoA => biotin (M00577)
* Phosphate acetyltransferase-acetate kinase pathway, acetyl-CoA => acetate (M00579)
* Leucine biosynthesis, 2-oxoisovalerate => 2-oxoisocaproate (M00432)
* Fatty acid biosynthesis, elongation (M00083)
* CAM (Crassulacean acid metabolism), dark (M00168)
* Pyruvate oxidation, pyruvate => acetyl-CoA (M00307)
* Arginine biosynthesis, ornithine => arginine (M00844)
* Siroheme biosynthesis, glutamyl-tRNA => siroheme (M00846)
* dTDP-L-Rha biosynthesis, Glc-1P => dTDP-L-Rha (M00793)
* Lipoic acid biosynthesis, plants and bacteria, octanoyl-ACP => dihydrolipoyl-E2/H (M00881)
* Pyrimidine deoxyribonucleotide biosynthesis, UDP => dTTP (M00938)
* Heme biosynthesis, bacteria, glutamyl-tRNA => coproporphyrin III => heme (M00926)
* UDP-GlcNAc biosynthesis, prokaryotes, Fru-6P => UDP-GlcNAc (M00909)
* Pyridoxal phosphate biosynthesis, R5P + glyceraldehyde-3P + glutamine => pyridoxal-P (M00916)
* UDP-MurNAc biosynthesis, Fru-6P => UDP-MurNAc (M00995)
* Galactofuranan biosynthesis, decaprenyl phosphate + UDP-GlcNAc (+ dTDP-Rha/UDP-Galf) => GL-5 (M00888)
* UDP-Galf biosynthesis, UDP-Glc => UDP-Galf (M01004)
* GDP-Man biosynthesis, Fru-6P => GDP-Man (M01000)

## Related pathways
* Glycolysis / Gluconeogenesis; Citrate cycle (TCA cycle); Pentose phosphate pathway; Pentose and glucuronate interconversions; Fructose and mannose metabolism; Galactose metabolism; Fatty acid biosynthesis; Fatty acid degradation; Ubiquinone and other terpenoid-quinone biosynthesis; Oxidative phosphorylation; Arginine biosynthesis; Purine metabolism; Pyrimidine metabolism; Alanine, aspartate and glutamate metabolism; Glycine, serine and threonine metabolism; Monobactam biosynthesis; Cysteine and methionine metabolism; Valine, leucine and isoleucine degradation; Valine, leucine and isoleucine biosynthesis; Lysine biosynthesis; Lysine degradation; Arginine and proline metabolism; Carbapenem biosynthesis; Histidine metabolism; Tyrosine metabolism; Phenylalanine metabolism; Benzoate degradation; Tryptophan metabolism; Phenylalanine, tyrosine and tryptophan biosynthesis; Novobiocin biosynthesis; beta-Alanine metabolism; Taurine and hypotaurine metabolism; Selenocompound metabolism; Cyanoamino acid metabolism; D-Amino acid metabolism; Glutathione metabolism; Starch and sucrose metabolism; Other types of O-glycan biosynthesis; Mannose type O-glycan biosynthesis; Amino sugar and nucleotide sugar metabolism; Streptomycin biosynthesis; Polyketide sugar unit biosynthesis; Acarbose and validamycin biosynthesis; O-Antigen nucleotide sugar biosynthesis; O-Antigen repeat unit biosynthesis; Exopolysaccharide biosynthesis; Peptidoglycan biosynthesis; Teichoic acid biosynthesis; Glycerolipid metabolism; Inositol phosphate metabolism; Glycerophospholipid metabolism; Ether lipid metabolism; Sphingolipid metabolism; Pyruvate metabolism; Chloroalkane and chloroalkene degradation; Naphthalene degradation; Aminobenzoate degradation; Glyoxylate and dicarboxylate metabolism; Nitrotoluene degradation; Propanoate metabolism; Styrene degradation; Butanoate metabolism; C5-Branched dibasic acid metabolism; One carbon pool by folate; Methane metabolism; Carbon fixation by Calvin cycle; Other carbon fixation pathways; Thiamine metabolism; Riboflavin metabolism; Vitamin B6 metabolism; Nicotinate and nicotinamide metabolism; Pantothenate and CoA biosynthesis; Biotin metabolism; Lipoic acid metabolism; Folate biosynthesis; Porphyrin metabolism; Terpenoid backbone biosynthesis; Carotenoid biosynthesis; Pinene, camphor and geraniol degradation; Nitrogen metabolism; Sulfur metabolism; Caprolactam degradation; Steroid degradation; Biosynthesis of unsaturated fatty acids
